A KEGG organism pathway
Organism: Kangiella profundi (Prokaryotes > Bacteria > other Gammaproteobacteria > Kangiella) (part 2 of 6)
The steps and any description are KEGG's general ones. This genome's genes are matched to them by orthology.

[Reaction sequence 7]
(5) 2,3,4,5-Tetrahydrodipicolinate <=> N-Succinyl-2-L-amino-6-oxoheptanedioate. Succinyl-CoA + 2,3,4,5-Tetrahydrodipicolinate + H2O <=> CoA + N-Succinyl-2-L-amino-6-oxoheptanedioate (R04365, EC 2.3.1.117). Catalysed by 2,3,4,5-tetrahydropyridine-2,6-dicarboxylate N-succinyltransferase: dapD (CW740_08965).
(6) N-Succinyl-2-L-amino-6-oxoheptanedioate <=> N-Succinyl-LL-2,6-diaminoheptanedioate. N-Succinyl-LL-2,6-diaminoheptanedioate + 2-Oxoglutarate <=> N-Succinyl-2-L-amino-6-oxoheptanedioate + L-Glutamate (R04475, EC 2.6.1.17). Catalysed by acetylornithine/N-succinyldiaminopimelate aminotransferase: CW740_03595.
(7) N-Succinyl-LL-2,6-diaminoheptanedioate <=> LL-2,6-Diaminoheptanedioate. N-Succinyl-LL-2,6-diaminoheptanedioate + H2O <=> Succinate + LL-2,6-Diaminoheptanedioate (R02734, EC 3.5.1.18). Catalysed by succinyl-diaminopimelate desuccinylase: CW740_08720, CW740_08975.
(8) LL-2,6-Diaminoheptanedioate <=> meso-2,6-Diaminoheptanedioate (R02735, EC 5.1.1.7). Catalysed by diaminopimelate epimerase: CW740_00595.
(9) meso-2,6-Diaminoheptanedioate <=> L-Lysine. meso-2,6-Diaminoheptanedioate <=> L-Lysine + CO2 (R00451, EC 4.1.1.20). Catalysed by diaminopimelate decarboxylase: CW740_00475; bifunctional diaminopimelate decarboxylase / aspartate kinase: CW740_08520, CW740_10045.

[Reaction sequence 8]
(1) GTP <=> 2,5-Diamino-6-(5-phospho-D-ribosylamino)pyrimidin-4(3H)-one. GTP + 4 H2O <=> Formate + 2,5-Diamino-6-(5-phospho-D-ribosylamino)pyrimidin-4(3H)-one + 2 Orthophosphate (R00425, EC 3.5.4.25). Catalysed by GTP cyclohydrolase II: ribA (CW740_01555); 3,4-dihydroxy 2-butanone 4-phosphate synthase / GTP cyclohydrolase II: ribB (CW740_02140).
(2) 2,5-Diamino-6-(5-phospho-D-ribosylamino)pyrimidin-4(3H)-one <=> 5-Amino-6-(5'-phosphoribosylamino)uracil. 2,5-Diamino-6-(5-phospho-D-ribosylamino)pyrimidin-4(3H)-one + H2O <=> 5-Amino-6-(5'-phosphoribosylamino)uracil + Ammonia (R03459, EC 3.5.4.26). Catalysed by diaminohydroxyphosphoribosylaminopyrimidine deaminase / 5-amino-6-(5-phosphoribosylamino)uracil reductase: ribD (CW740_02130).
(3) 5-Amino-6-(5'-phosphoribosylamino)uracil <=> 5-Amino-6-(5'-phospho-D-ribitylamino)uracil. 5-Amino-6-(5'-phospho-D-ribitylamino)uracil + NADP+ <=> 5-Amino-6-(5'-phosphoribosylamino)uracil + NADPH + H+ (R03458, EC 1.1.1.193). Catalysed by diaminohydroxyphosphoribosylaminopyrimidine deaminase / 5-amino-6-(5-phosphoribosylamino)uracil reductase: ribD.
(4) 5-Amino-6-(5'-phospho-D-ribitylamino)uracil <=> 5-Amino-6-(1-D-ribitylamino)uracil. 5-Amino-6-(5'-phospho-D-ribitylamino)uracil + H2O <=> 5-Amino-6-(1-D-ribitylamino)uracil + Orthophosphate (R07280, EC 3.1.3.104). Catalysed by FMN hydrolase / 5-amino-6-(5-phospho-D-ribitylamino)uracil phosphatase: CW740_00610.
(5) New starting compound: D-Ribulose 5-phosphate <=> L-3,4-Dihydroxybutan-2-one 4-phosphate. D-Ribulose 5-phosphate <=> L-3,4-Dihydroxybutan-2-one 4-phosphate + Formate (R07281, EC 4.1.99.12). Catalysed by 3,4-dihydroxy 2-butanone 4-phosphate synthase / GTP cyclohydrolase II: ribB.
(6) 5-Amino-6-(1-D-ribitylamino)uracil + L-3,4-Dihydroxybutan-2-one 4-phosphate <=> 6,7-Dimethyl-8-(D-ribityl)lumazine. 5-Amino-6-(1-D-ribitylamino)uracil + L-3,4-Dihydroxybutan-2-one 4-phosphate <=> 6,7-Dimethyl-8-(D-ribityl)lumazine + 2 H2O + Orthophosphate (R04457, EC 2.5.1.78). Catalysed by 6,7-dimethyl-8-ribityllumazine synthase: CW740_02150.
(7) 6,7-Dimethyl-8-(D-ribityl)lumazine <=> Riboflavin. 2 6,7-Dimethyl-8-(D-ribityl)lumazine <=> Riboflavin + 5-Amino-6-(1-D-ribitylamino)uracil (R00066, EC 2.5.1.9). Catalysed by riboflavin synthase: CW740_02135.
(8) Riboflavin <=> FMN. ATP + Riboflavin <=> ADP + FMN (R00549, EC 2.7.1.26). Catalysed by riboflavin kinase / FMN adenylyltransferase: CW740_04535.
(9) FMN <=> FAD. ATP + FMN <=> Diphosphate + FAD (R00161, EC 2.7.7.2). Catalysed by riboflavin kinase / FMN adenylyltransferase: CW740_04535.

[Reaction sequence 9]
(1) Chorismate <=> 4-Hydroxybenzoate. 4-Hydroxybenzoate + Pyruvate <=> Chorismate (R01302, EC 4.1.3.40). Catalysed by chorismate lyase: CW740_00460.
(2) 4-Hydroxybenzoate + all-trans-Polyprenyl diphosphate <=> 4-Hydroxy-3-polyprenylbenzoate. all-trans-Polyprenyl diphosphate + 4-Hydroxybenzoate <=> 4-Hydroxy-3-polyprenylbenzoate + Diphosphate (R05000, EC 2.5.1.39). Catalysed by 4-hydroxybenzoate polyprenyltransferase: ubiA (CW740_00465).
(3) 4-Hydroxy-3-polyprenylbenzoate <=> 2-Polyprenylphenol. 2-Polyprenylphenol + CO2 <=> 4-Hydroxy-3-polyprenylbenzoate (R04985, EC 4.1.1.98). Catalysed by 4-hydroxy-3-polyprenylbenzoate decarboxylase: CW740_12175; flavin prenyltransferase: CW740_02720.
(4) 2-Polyprenylphenol <=> 2-Polyprenyl-6-hydroxyphenol. 2-Polyprenylphenol + NADPH + H+ + Oxygen <=> 2-Polyprenyl-6-hydroxyphenol + NADP+ + H2O (R08768, EC 1.14.13.240). Catalysed by 2-polyprenylphenol 6-hydroxylase: CW740_11540.
(5) 2-Polyprenyl-6-hydroxyphenol <=> 2-Polyprenyl-6-methoxyphenol. 2-Polyprenyl-6-hydroxyphenol + S-Adenosyl-L-methionine <=> 2-Polyprenyl-6-methoxyphenol + S-Adenosyl-L-homocysteine (R08769, EC 2.1.1.222). Catalysed by 2-polyprenyl-6-hydroxyphenyl methylase / 3-demethylubiquinone-9 3-methyltransferase: CW740_04095.
(6) 2-Polyprenyl-6-methoxyphenol <=> 2-Methoxy-6-all-trans-polyprenyl-1,4-benzoquinol. 2-Polyprenyl-6-methoxyphenol + Oxygen <=> 2-Methoxy-6-all-trans-polyprenyl-1,4-benzoquinol + H2O (R12658, EC 1.14.13.-). Catalysed by 2-octaprenyl-6-methoxyphenol hydroxylase: CW740_11555.
(7) 2-Methoxy-6-all-trans-polyprenyl-1,4-benzoquinol <=> 5-Methoxy-2-methyl-3-(all-trans-polyprenyl)benzene-1,4-diol. S-Adenosyl-L-methionine + 2-Methoxy-6-all-trans-polyprenyl-1,4-benzoquinol <=> S-Adenosyl-L-homocysteine + 5-Methoxy-2-methyl-3-(all-trans-polyprenyl)benzene-1,4-diol (R09737, EC 2.1.1.201). Catalysed by demethylmenaquinone methyltransferase / 2-methoxy-6-polyprenyl-1,4-benzoquinol methylase: CW740_10550.
(8) 5-Methoxy-2-methyl-3-(all-trans-polyprenyl)benzene-1,4-diol <=> 3-Demethylubiquinol. 5-Methoxy-2-methyl-3-(all-trans-polyprenyl)benzene-1,4-diol + Reduced acceptor + Oxygen <=> 3-Demethylubiquinol + Acceptor + H2O (R12067, EC 1.14.99.60). Catalysed by 3-demethoxyubiquinol 3-hydroxylase: CW740_00955.
(9) 3-Demethylubiquinol <=> Ubiquinol. S-Adenosyl-L-methionine + 3-Demethylubiquinol <=> S-Adenosyl-L-homocysteine + Ubiquinol (R12657, EC 2.1.1.64). Catalysed by 2-polyprenyl-6-hydroxyphenyl methylase / 3-demethylubiquinone-9 3-methyltransferase: CW740_04095.

[Reaction sequence 10]
(1) Oxaloacetate + Propanoyl-CoA <=> 2-Methylcitrate. 2-Methylcitrate + CoA <=> Propanoyl-CoA + Oxaloacetate + H2O (R00931, EC 2.3.3.5). Catalysed by 2-methylcitrate synthase: CW740_07615.
(2) 2-Methylcitrate <=> 2-Methyl-trans-aconitate. 2-Methylcitrate <=> 2-Methyl-trans-aconitate + H2O (R11263, EC 4.2.1.117). Catalysed by 2-methylcitrate dehydratase (2-methyl-trans-aconitate forming): CW740_07610.
(3) 2-Methyl-trans-aconitate <=> (Z)-But-2-ene-1,2,3-tricarboxylate (R11264, EC 5.3.3.-). Catalysed by 2-methylaconitate isomerase: prpF (CW740_07605).
- Alternative to steps 2-3: 2-Methylcitrate <=> (Z)-But-2-ene-1,2,3-tricarboxylate. 2-Methylcitrate <=> (Z)-But-2-ene-1,2,3-tricarboxylate + H2O (R04424, EC 4.2.1.79). Catalysed by 2-methylcitrate dehydratase: prpD (CW740_07555).
(4) (Z)-But-2-ene-1,2,3-tricarboxylate <=> (2S,3R)-3-Hydroxybutane-1,2,3-tricarboxylate. (2S,3R)-3-Hydroxybutane-1,2,3-tricarboxylate <=> (Z)-But-2-ene-1,2,3-tricarboxylate + H2O (R04425, EC 4.2.1.99). Catalysed by aconitate hydratase 2 / 2-methylisocitrate dehydratase: acnB; aconitate hydratase A / 2-methylisocitrate dehydratase: acnA.
(5) (2S,3R)-3-Hydroxybutane-1,2,3-tricarboxylate <=> Succinate. (2S,3R)-3-Hydroxybutane-1,2,3-tricarboxylate <=> Pyruvate + Succinate (R00409, EC 4.1.3.30). Catalysed by methylisocitrate lyase: CW740_07620.
(6) Succinate <=> Fumarate. Reaction R02164 (CW740_07270, sdhB, sdhC, sdhD), as in step 8 of reaction sequence 5.
(7) Fumarate <=> (S)-Malate. Reaction R01082 (CW740_07630, aspA), as in step 9 of reaction sequence 5.
(8) (S)-Malate <=> Oxaloacetate. Reaction R00342 (CW740_11415), as in step 10 of reaction sequence 5.

[Reaction sequence 11]
(1) ADP <=> dADP. dADP + Thioredoxin disulfide + H2O <=> Thioredoxin + ADP (R02017, EC 1.17.4.1). Catalysed by ribonucleoside-diphosphate reductase alpha chain: CW740_08160; ribonucleoside-diphosphate reductase beta chain: CW740_08165.
(2) dADP <=> dATP. ATP + dADP <=> ADP + dATP (R01137, EC 2.7.4.6). Catalysed by nucleoside-diphosphate kinase: CW740_08590.
(3) New starting compound: GDP <=> dGDP. dGDP + Thioredoxin disulfide + H2O <=> GDP + Thioredoxin (R02019, EC 1.17.4.1). Catalysed by ribonucleoside-diphosphate reductase alpha chain: CW740_08160; ribonucleoside-diphosphate reductase beta chain: CW740_08165.
(4) dGDP <=> dGTP. ATP + dGDP <=> ADP + dGTP (R01857, EC 2.7.4.6). Catalysed by nucleoside-diphosphate kinase: CW740_08590.
(5) New starting compound: CDP <=> dCDP. dCDP + Thioredoxin disulfide + H2O <=> Thioredoxin + CDP (R02024, EC 1.17.4.1). Catalysed by ribonucleoside-diphosphate reductase alpha chain: CW740_08160; ribonucleoside-diphosphate reductase beta chain: CW740_08165.
(6) dCDP <=> dCTP. ATP + dCDP <=> ADP + dCTP (R02326, EC 2.7.4.6). Catalysed by nucleoside-diphosphate kinase: CW740_08590.
(7) New starting compound: UDP <=> dUDP. dUDP + Thioredoxin disulfide + H2O <=> Thioredoxin + UDP (R02018, EC 1.17.4.1). Catalysed by ribonucleoside-diphosphate reductase alpha chain: CW740_08160; ribonucleoside-diphosphate reductase beta chain: CW740_08165.
(8) dUDP <=> dUTP. ATP + dUDP <=> ADP + dUTP (R02331, EC 2.7.4.6). Catalysed by nucleoside-diphosphate kinase: CW740_08590.

[Reaction sequence 12]
(1) Chorismate <=> 4-Hydroxybenzoate. Reaction R01302 (CW740_00460), as in step 1 of reaction sequence 9.
(2) 4-Hydroxybenzoate + all-trans-Polyprenyl diphosphate <=> 4-Hydroxy-3-polyprenylbenzoate. Reaction R05000 (ubiA), as in step 2 of reaction sequence 9.
(3) 4-Hydroxy-3-polyprenylbenzoate <=> 2-Polyprenylphenol. Reaction R04985 (CW740_12175, CW740_02720), as in step 3 of reaction sequence 9.
(4) 2-Polyprenylphenol <=> 2-Polyprenyl-6-hydroxyphenol. 2-Polyprenylphenol + Prephenate + Acceptor <=> 2-Polyprenyl-6-hydroxyphenol + Phenylpyruvate + CO2 + Reduced acceptor (R13439, EC 1.97.1.15). Catalysed by 2-(all-trans-polyprenyl)phenol 6-hydroxylase (prephenate) UbiU: CW740_04375; 2-(all-trans-polyprenyl)phenol 6-hydroxylase (prephenate) UbiV: CW740_04370.
(5) 2-Polyprenyl-6-hydroxyphenol <=> 2-Polyprenyl-6-methoxyphenol. Reaction R08769 (CW740_04095), as in step 5 of reaction sequence 9.
(6) 2-Polyprenyl-6-methoxyphenol <=> 2-Methoxy-6-all-trans-polyprenyl-1,4-benzoquinol. 2-Polyprenyl-6-methoxyphenol + Prephenate + Acceptor <=> 2-Methoxy-6-all-trans-polyprenyl-1,4-benzoquinol + Phenylpyruvate + CO2 + Reduced acceptor (R13440, EC 1.97.1.15). Catalysed by 2-(all-trans-polyprenyl)phenol 6-hydroxylase (prephenate) UbiU: CW740_04375; 2-(all-trans-polyprenyl)phenol 6-hydroxylase (prephenate) UbiV: CW740_04370.
(7) 2-Methoxy-6-all-trans-polyprenyl-1,4-benzoquinol <=> 5-Methoxy-2-methyl-3-(all-trans-polyprenyl)benzene-1,4-diol. Reaction R09737 (CW740_10550), as in step 7 of reaction sequence 9.
(8) 5-Methoxy-2-methyl-3-(all-trans-polyprenyl)benzene-1,4-diol <=> 3-Demethylubiquinol. 5-Methoxy-2-methyl-3-(all-trans-polyprenyl)benzene-1,4-diol + Prephenate + Acceptor <=> 3-Demethylubiquinol + Phenylpyruvate + CO2 + Reduced acceptor (R13441, EC 1.97.1.15). Catalysed by 2-(all-trans-polyprenyl)phenol 6-hydroxylase (prephenate) UbiU: CW740_04375; 2-(all-trans-polyprenyl)phenol 6-hydroxylase (prephenate) UbiV: CW740_04370.
(9) 3-Demethylubiquinol <=> Ubiquinol. Reaction R12657 (CW740_04095), as in step 9 of reaction sequence 9.

[Reaction sequence 13]
(1) Phosphoenolpyruvate + D-Erythrose 4-phosphate <=> 2-Dehydro-3-deoxy-D-arabino-heptonate 7-phosphate. Phosphoenolpyruvate + D-Erythrose 4-phosphate + H2O <=> 2-Dehydro-3-deoxy-D-arabino-heptonate 7-phosphate + Orthophosphate (R01826, EC 2.5.1.54). Catalysed by 3-deoxy-7-phosphoheptulonate synthase: CW740_09925; 3-deoxy-7-phosphoheptulonate synthase: aroF (CW740_04620).
(2) 2-Dehydro-3-deoxy-D-arabino-heptonate 7-phosphate <=> 3-Dehydroquinate. 2-Dehydro-3-deoxy-D-arabino-heptonate 7-phosphate <=> 3-Dehydroquinate + Orthophosphate (R03083, EC 4.2.3.4). Catalysed by 3-dehydroquinate synthase: CW740_10450.
(3) 3-Dehydroquinate <=> 3-Dehydroshikimate. 3-Dehydroquinate <=> 3-Dehydroshikimate + H2O (R03084, EC 4.2.1.10). Catalysed by 3-dehydroquinate dehydratase II: aroQ (CW740_01035).
(4) 3-Dehydroshikimate <=> Shikimate. Shikimate + NADP+ <=> 3-Dehydroshikimate + NADPH + H+ (R02413, EC 1.1.1.25). Catalysed by shikimate dehydrogenase: CW740_00530.
(5) Shikimate <=> Shikimate 3-phosphate. ATP + Shikimate <=> ADP + Shikimate 3-phosphate (R02412, EC 2.7.1.71). Catalysed by shikimate kinase: CW740_10455.
(6) Shikimate 3-phosphate <=> 5-O-(1-Carboxyvinyl)-3-phosphoshikimate. Phosphoenolpyruvate + Shikimate 3-phosphate <=> Orthophosphate + 5-O-(1-Carboxyvinyl)-3-phosphoshikimate (R03460, EC 2.5.1.19). Catalysed by 3-phosphoshikimate 1-carboxyvinyltransferase: aroA (CW740_04660).
(7) 5-O-(1-Carboxyvinyl)-3-phosphoshikimate <=> Chorismate. 5-O-(1-Carboxyvinyl)-3-phosphoshikimate <=> Chorismate + Orthophosphate (R01714, EC 4.2.3.5). Catalysed by chorismate synthase: CW740_04665.

[Reaction sequence 14]
(1) D-Fructose 6-phosphate <=> D-Glucosamine 6-phosphate. L-Glutamine + D-Fructose 6-phosphate <=> L-Glutamate + D-Glucosamine 6-phosphate (R00768, EC 2.6.1.16). Catalysed by glutamine---fructose-6-phosphate transaminase (isomerizing): glmS (CW740_12305).
(2) D-Glucosamine 6-phosphate <=> alpha-D-Glucosamine 1-phosphate. alpha-D-Glucosamine 1-phosphate <=> D-Glucosamine 6-phosphate (R02060, EC 5.4.2.10). Catalysed by phosphoglucosamine mutase: CW740_11065.
(3) alpha-D-Glucosamine 1-phosphate <=> N-Acetyl-alpha-D-glucosamine 1-phosphate. Acetyl-CoA + alpha-D-Glucosamine 1-phosphate <=> CoA + N-Acetyl-alpha-D-glucosamine 1-phosphate (R05332, EC 2.3.1.157). Catalysed by bifunctional UDP-N-acetylglucosamine pyrophosphorylase / glucosamine-1-phosphate N-acetyltransferase: glmU (CW740_12310).
(4) N-Acetyl-alpha-D-glucosamine 1-phosphate <=> UDP-N-acetyl-alpha-D-glucosamine. UTP + N-Acetyl-alpha-D-glucosamine 1-phosphate <=> Diphosphate + UDP-N-acetyl-alpha-D-glucosamine (R00416, EC 2.7.7.23). Catalysed by bifunctional UDP-N-acetylglucosamine pyrophosphorylase / glucosamine-1-phosphate N-acetyltransferase: glmU.
(5) UDP-N-acetyl-alpha-D-glucosamine <=> UDP-N-acetyl-3-(1-carboxyvinyl)-D-glucosamine. Phosphoenolpyruvate + UDP-N-acetyl-alpha-D-glucosamine <=> UDP-N-acetyl-3-(1-carboxyvinyl)-D-glucosamine + Orthophosphate (R00660, EC 2.5.1.7). Catalysed by UDP-N-acetylglucosamine 1-carboxyvinyltransferase: murA (CW740_02975).
(6) UDP-N-acetyl-3-(1-carboxyvinyl)-D-glucosamine <=> UDP-N-acetylmuramate. UDP-N-acetylmuramate + NAD+ <=> UDP-N-acetyl-3-(1-carboxyvinyl)-D-glucosamine + NADH + H+ (R03191, EC 1.3.1.98). Catalysed by UDP-N-acetylmuramate dehydrogenase: CW740_01845. Alternatively: UDP-N-acetylmuramate + NADP+ <=> UDP-N-acetyl-3-(1-carboxyvinyl)-D-glucosamine + NADPH + H+ (R03192, EC 1.3.1.98). Catalysed by UDP-N-acetylmuramate dehydrogenase: CW740_01845.

[Reaction sequence 15]
(1) Chorismate <=> Anthranilate. Chorismate + Ammonia <=> Anthranilate + Pyruvate + H2O (R00985, EC 4.1.3.27). Catalysed by anthranilate synthase component I: CW740_04625; anthranilate synthase component II: CW740_04630. Alternatively: Chorismate + L-Glutamine <=> Anthranilate + Pyruvate + L-Glutamate (R00986, EC 4.1.3.27). Catalysed by anthranilate synthase component I: CW740_04625; anthranilate synthase component II: CW740_04630.
(2) Anthranilate <=> N-(5-Phospho-D-ribosyl)anthranilate. N-(5-Phospho-D-ribosyl)anthranilate + Diphosphate <=> Anthranilate + 5-Phospho-alpha-D-ribose 1-diphosphate (R01073, EC 2.4.2.18). Catalysed by anthranilate phosphoribosyltransferase: trpD (CW740_04635).
(3) N-(5-Phospho-D-ribosyl)anthranilate <=> 1-(2-Carboxyphenylamino)-1-deoxy-D-ribulose 5-phosphate (R03509, EC 5.3.1.24). Catalysed by indole-3-glycerol phosphate synthase / phosphoribosylanthranilate isomerase: CW740_04640.
(4) 1-(2-Carboxyphenylamino)-1-deoxy-D-ribulose 5-phosphate <=> Indoleglycerol phosphate. 1-(2-Carboxyphenylamino)-1-deoxy-D-ribulose 5-phosphate <=> Indoleglycerol phosphate + CO2 + H2O (R03508, EC 4.1.1.48). Catalysed by indole-3-glycerol phosphate synthase / phosphoribosylanthranilate isomerase: CW740_04640.
(5) Indoleglycerol phosphate <=> L-Tryptophan. L-Serine + Indoleglycerol phosphate <=> L-Tryptophan + D-Glyceraldehyde 3-phosphate + H2O (R02722, EC 4.2.1.20). Catalysed by tryptophan synthase alpha chain: CW740_04650; tryptophan synthase beta chain: trpB (CW740_04645).

[Reaction sequence 16]
(1) Glycerone phosphate <=> D-Glyceraldehyde 3-phosphate. D-Glyceraldehyde 3-phosphate <=> Glycerone phosphate (R01015, EC 5.3.1.1). Catalysed by triosephosphate isomerase (TIM): CW740_11010.
(2) D-Glyceraldehyde 3-phosphate <=> 3-Phospho-D-glyceroyl phosphate. D-Glyceraldehyde 3-phosphate + Orthophosphate + NAD+ <=> 3-Phospho-D-glyceroyl phosphate + NADH + H+ (R01061, EC 1.2.1.12). Catalysed by glyceraldehyde 3-phosphate dehydrogenase (phosphorylating): gap (CW740_11660).
(3) 3-Phospho-D-glyceroyl phosphate <=> 3-Phospho-D-glycerate. ATP + 3-Phospho-D-glycerate <=> ADP + 3-Phospho-D-glyceroyl phosphate (R01512, EC 2.7.2.3). Catalysed by phosphoglycerate kinase: pgk (CW740_11655).
(4) 3-Phospho-D-glycerate <=> 2-Phospho-D-glycerate. 2-Phospho-D-glycerate <=> 3-Phospho-D-glycerate (R01518, EC 5.4.2.12). Catalysed by 2,3-bisphosphoglycerate-independent phosphoglycerate mutase: CW740_10745.
(5) 2-Phospho-D-glycerate <=> Phosphoenolpyruvate. 2-Phospho-D-glycerate <=> Phosphoenolpyruvate + H2O (R00658, EC 4.2.1.11). Catalysed by enolase 1/2/3: CW740_03905.
(6) Phosphoenolpyruvate <=> Pyruvate. ATP + Pyruvate <=> ADP + Phosphoenolpyruvate (R00200, EC 2.7.1.40). Catalysed by pyruvate kinase: pyk (CW740_07355).

[Reaction sequence 17]
(1) IMP <=> Xanthosine 5'-phosphate. IMP + NAD+ + H2O <=> Xanthosine 5'-phosphate + NADH + H+ (R01130, EC 1.1.1.205). Catalysed by IMP dehydrogenase: CW740_08535.
(2) Xanthosine 5'-phosphate <=> GMP. ATP + Xanthosine 5'-phosphate + Ammonia <=> AMP + Diphosphate + GMP (R01230, EC 6.3.5.2). Catalysed by GMP synthase (glutamine-hydrolysing): guaA (CW740_08530). Alternatively: ATP + Xanthosine 5'-phosphate + L-Glutamine + H2O <=> AMP + Diphosphate + GMP + L-Glutamate (R01231, EC 6.3.5.2). Catalysed by GMP synthase (glutamine-hydrolysing): guaA.
(3) GMP <=> GDP. ATP + GMP <=> ADP + GDP (R00332, EC 2.7.4.8). Catalysed by guanylate kinase: CW740_11365.
(4) GDP <=> GTP. ATP + GDP <=> ADP + GTP (R00330, EC 2.7.4.6). Catalysed by nucleoside-diphosphate kinase: CW740_08590.

[Reaction sequence 18]
(1) UMP <=> UDP. ATP + UMP <=> ADP + UDP (R00158, EC 2.7.4.22). Catalysed by uridylate kinase: CW740_08915.
(2) UDP <=> UTP. ATP + UDP <=> ADP + UTP (R00156, EC 2.7.4.6). Catalysed by nucleoside-diphosphate kinase: CW740_08590.
(3) UTP <=> CTP. ATP + UTP + Ammonia <=> ADP + Orthophosphate + CTP (R00571, EC 6.3.4.2). Catalysed by CTP synthase: pyrG (CW740_03895). Alternatively: ATP + UTP + L-Glutamine + H2O <=> ADP + Orthophosphate + CTP + L-Glutamate (R00573, EC 6.3.4.2). Catalysed by CTP synthase: pyrG.
(4) CTP <=> CDP. ATP + CDP <=> ADP + CTP (R00570, EC 2.7.4.6). Catalysed by nucleoside-diphosphate kinase: CW740_08590.

[Reaction sequence 19]
(1) L-Histidine <=> Urocanate. L-Histidine <=> Urocanate + Ammonia (R01168, EC 4.3.1.3). Catalysed by histidine ammonia-lyase: hutH (CW740_07220), CW740_12120.
(2) Urocanate <=> 4-Imidazolone-5-propanoate. 4-Imidazolone-5-propanoate <=> Urocanate + H2O (R02914, EC 4.2.1.49). Catalysed by urocanate hydratase: CW740_07215.
(3) 4-Imidazolone-5-propanoate <=> N-Formimino-L-glutamate. 4-Imidazolone-5-propanoate + H2O <=> N-Formimino-L-glutamate (R02288, EC 3.5.2.7). Catalysed by imidazolonepropionase: CW740_07195.
(4) N-Formimino-L-glutamate <=> N-Formyl-L-glutamate. N-Formimino-L-glutamate + H2O <=> N-Formyl-L-glutamate + Ammonia (R02286, EC 3.5.3.13). Catalysed by formimidoylglutamate deiminase: CW740_07190.
(5) N-Formyl-L-glutamate <=> L-Glutamate. N-Formyl-L-glutamate + H2O <=> Formate + L-Glutamate (R00525, EC 3.5.1.68). Catalysed by N-formylglutamate deformylase: CW740_07205.

[Reaction sequence 20]
(1) L-Aspartate <=> Iminoaspartate. L-Aspartate + Oxygen <=> Iminoaspartate + Hydrogen peroxide (R00481, EC 1.4.3.16). Catalysed by L-aspartate oxidase: CW740_03395.
(2) Iminoaspartate <=> Quinolinate. Quinolinate + 2 H2O + Orthophosphate <=> Iminoaspartate + Glycerone phosphate (R04292, EC 2.5.1.72). Catalysed by quinolinate synthase: CW740_04765.
(3) Quinolinate <=> Nicotinate D-ribonucleotide. Nicotinate D-ribonucleotide + Diphosphate + CO2 <=> Quinolinate + 5-Phospho-alpha-D-ribose 1-diphosphate (R03348, EC 2.4.2.19). Catalysed by nicotinate-nucleotide pyrophosphorylase (carboxylating): CW740_03205.
(4) Nicotinate D-ribonucleotide <=> Deamino-NAD+. ATP + Nicotinate D-ribonucleotide <=> Diphosphate + Deamino-NAD+ (R03005, EC 2.7.7.18). Catalysed by nicotinate-nucleotide adenylyltransferase: CW740_01370.
(5) Deamino-NAD+ <=> NAD+. ATP + Deamino-NAD+ + L-Glutamine + H2O <=> AMP + Diphosphate + NAD+ + L-Glutamate (R00257, EC 6.3.5.1). Catalysed by NAD+ synthase (glutamine-hydrolysing): CW740_05140.

[Reaction sequence 21]
(1) Pantothenate <=> D-4'-Phosphopantothenate. ATP + Pantothenate <=> ADP + D-4'-Phosphopantothenate (R03018, EC 2.7.1.33). Catalysed by type III pantothenate kinase: CW740_01855.
(2) D-4'-Phosphopantothenate <=> (R)-4'-Phosphopantothenoyl-L-cysteine. CTP + D-4'-Phosphopantothenate + L-Cysteine <=> CMP + Diphosphate + (R)-4'-Phosphopantothenoyl-L-cysteine (R04231, EC 6.3.2.5). Catalysed by phosphopantothenoylcysteine decarboxylase / phosphopantothenate---cysteine ligase: coaBC (CW740_10360).
(3) (R)-4'-Phosphopantothenoyl-L-cysteine <=> Pantetheine 4'-phosphate. (R)-4'-Phosphopantothenoyl-L-cysteine <=> Pantetheine 4'-phosphate + CO2 (R03269, EC 4.1.1.36). Catalysed by phosphopantothenoylcysteine decarboxylase / phosphopantothenate---cysteine ligase: coaBC.
(4) Pantetheine 4'-phosphate <=> Dephospho-CoA. ATP + Pantetheine 4'-phosphate <=> Diphosphate + Dephospho-CoA (R03035, EC 2.7.7.3). Catalysed by pantetheine-phosphate adenylyltransferase: CW740_10415.
(5) Dephospho-CoA <=> CoA. ATP + Dephospho-CoA <=> ADP + CoA (R00130, EC 2.7.1.24). Catalysed by dephospho-CoA kinase: CW740_03235.

[Reaction sequence 22]
(1) Pimeloyl-[acyl-carrier protein] <=> 8-Amino-7-oxononanoate. Pimeloyl-[acyl-carrier protein] + L-Alanine <=> 8-Amino-7-oxononanoate + Acyl-carrier protein + CO2 (R10124, EC 2.3.1.47). Catalysed by 8-amino-7-oxononanoate synthase: bioF (CW740_09985).
(2) New starting compound: Pimeloyl-CoA <=> 8-Amino-7-oxononanoate. Pimeloyl-CoA + L-Alanine <=> 8-Amino-7-oxononanoate + CoA + CO2 (R03210, EC 2.3.1.47). Catalysed by 8-amino-7-oxononanoate synthase: bioF.
(3) 8-Amino-7-oxononanoate <=> 7,8-Diaminononanoate. S-Adenosyl-L-methionine + 8-Amino-7-oxononanoate <=> S-Adenosyl-4-methylthio-2-oxobutanoate + 7,8-Diaminononanoate (R03231, EC 2.6.1.62). Catalysed by adenosylmethionine---8-amino-7-oxononanoate aminotransferase: CW740_00920.
(4) 7,8-Diaminononanoate <=> Dethiobiotin. ATP + 7,8-Diaminononanoate + CO2 <=> ADP + Orthophosphate + Dethiobiotin (R03182, EC 6.3.3.3). Catalysed by dethiobiotin synthetase: bioD (CW740_09965).
(5) Dethiobiotin <=> Biotin. Dethiobiotin + Sulfur donor + 2 S-Adenosyl-L-methionine + 2 e- + 2 H+ <=> Biotin + 2 L-Methionine + 2 5'-Deoxyadenosine (R01078, EC 2.8.1.6). Catalysed by biotin synthase: bioB (CW740_09990).

[Reaction sequence 23]
(1) IMP <=> N6-(1,2-Dicarboxyethyl)-AMP. GTP + IMP + L-Aspartate <=> GDP + Orthophosphate + N6-(1,2-Dicarboxyethyl)-AMP (R01135, EC 6.3.4.4). Catalysed by adenylosuccinate synthase: CW740_02365.
(2) N6-(1,2-Dicarboxyethyl)-AMP <=> AMP. N6-(1,2-Dicarboxyethyl)-AMP <=> Fumarate + AMP (R01083, EC 4.3.2.2). Catalysed by adenylosuccinate lyase: CW740_04975.
(3) AMP <=> ADP. ATP + AMP <=> 2 ADP (R00127, EC 2.7.4.3). Catalysed by adenylate kinase: CW740_04940.
(4) ADP <=> ATP. ATP + NDP <=> ADP + Nucleoside triphosphate (R00331, EC 2.7.4.6). Catalysed by nucleoside-diphosphate kinase: CW740_08590.

[Reaction sequence 24]
(1) D-Ribulose 5-phosphate <=> D-Arabinose 5-phosphate. D-Arabinose 5-phosphate <=> D-Ribulose 5-phosphate (R01530, EC 5.3.1.13). Catalysed by arabinose-5-phosphate isomerase: CW740_02960.
(2) D-Arabinose 5-phosphate <=> 3-Deoxy-D-manno-octulosonate 8-phosphate. 3-Deoxy-D-manno-octulosonate 8-phosphate + Orthophosphate <=> Phosphoenolpyruvate + D-Arabinose 5-phosphate + H2O (R03254, EC 2.5.1.55). Catalysed by 2-dehydro-3-deoxyphosphooctonate aldolase (KDO 8-P synthase): CW740_03900.
(3) 3-Deoxy-D-manno-octulosonate 8-phosphate <=> 3-Deoxy-D-manno-octulosonate. 3-Deoxy-D-manno-octulosonate 8-phosphate + H2O <=> 3-Deoxy-D-manno-octulosonate + Orthophosphate (R03350, EC 3.1.3.45). Catalysed by 3-deoxy-D-manno-octulosonate 8-phosphate phosphatase (KDO 8-P phosphatase): CW740_02955.
(4) 3-Deoxy-D-manno-octulosonate <=> CMP-3-deoxy-D-manno-octulosonate. CTP + 3-Deoxy-D-manno-octulosonate <=> Diphosphate + CMP-3-deoxy-D-manno-octulosonate (R03351, EC 2.7.7.38). Catalysed by 3-deoxy-manno-octulosonate cytidylyltransferase (CMP-KDO synthetase): CW740_06370.

[Reaction sequence 25]
(1) Glycine + Lipoylprotein <=> [Protein]-S8-aminomethyldihydrolipoyllysine + CO2 (R03425, EC 1.4.4.2). Catalysed by glycine cleavage system P protein (glycine dehydrogenase): gcvP (CW740_11505).
(2) [Protein]-S8-aminomethyldihydrolipoyllysine + Tetrahydrofolate <=> Dihydrolipoylprotein + 5,10-Methylenetetrahydrofolate + Ammonia (R04125, EC 2.1.2.10). Catalysed by glycine cleavage system T protein (aminomethyltransferase): gcvT (CW740_11515).
(3) Dihydrolipoylprotein <=> Lipoylprotein. Dihydrolipoylprotein + NAD+ <=> Lipoylprotein + NADH + H+ (R03815, EC 1.8.1.4). Catalysed by dihydrolipoyl dehydrogenase: lpdA.
(4) From the substrate of step 2: Glycine + Tetrahydrofolate <=> Ammonia + 5,10-Methylenetetrahydrofolate. Glycine + Tetrahydrofolate + NAD+ <=> 5,10-Methylenetetrahydrofolate + Ammonia + CO2 + NADH + H+ (R01221, EC 1.4.1.27). Catalysed by glycine cleavage system P protein (glycine dehydrogenase): gcvP; dihydrolipoyl dehydrogenase: lpdA; glycine cleavage system T protein (aminomethyltransferase): gcvT; glycine cleavage system H protein: gcvH (CW740_11510).

[Reaction sequence 26]
(1) 3-Methyl-2-oxobutanoic acid + Acetyl-CoA <=> alpha-Isopropylmalate. alpha-Isopropylmalate + CoA <=> Acetyl-CoA + 3-Methyl-2-oxobutanoic acid + H2O (R01213, EC 2.3.3.13). Catalysed by 2-isopropylmalate synthase: CW740_03655.
(2) alpha-Isopropylmalate => (2R,3S)-3-Isopropylmalate. alpha-Isopropylmalate <=> 2-Isopropylmaleate + H2O (R03968, EC 4.2.1.33). Catalysed by 3-isopropylmalate/(R)-2-methylmalate dehydratase large subunit: leuC (CW740_07740); 3-isopropylmalate/(R)-2-methylmalate dehydratase small subunit: leuD (CW740_07735). Then: (2R,3S)-3-Isopropylmalate <=> 2-Isopropylmaleate + H2O (R04001, EC 4.2.1.33). Catalysed by 3-isopropylmalate/(R)-2-methylmalate dehydratase large subunit: leuC; 3-isopropylmalate/(R)-2-methylmalate dehydratase small subunit: leuD.
(3) (2R,3S)-3-Isopropylmalate <=> 4-Methyl-2-oxopentanoate. (2R,3S)-3-Isopropylmalate + NAD+ <=> (2S)-2-Isopropyl-3-oxosuccinate + NADH + H+ (R04426, EC 1.1.1.85). Catalysed by 3-isopropylmalate dehydrogenase: leuB (CW740_07730). Then: 4-Methyl-2-oxopentanoate + CO2 <=> (2S)-2-Isopropyl-3-oxosuccinate (R01652). Non-enzymatic.

[Reaction sequence 27 (genes listed for only part of it)]
(1) Acetyl-CoA <=> Malonyl-CoA. ATP + Acetyl-CoA + HCO3- <=> ADP + Orthophosphate + Malonyl-CoA (R00742, EC 6.4.1.2). Catalysed by acetyl-CoA carboxylase, biotin carboxylase subunit: accC (CW740_01025); acetyl-CoA carboxylase carboxyl transferase subunit alpha: CW740_08770; acetyl-CoA carboxylase carboxyl transferase subunit beta: CW740_06960; acetyl-CoA carboxylase biotin carboxyl carrier protein: CW740_01030.
(2) Malonyl-CoA <=> Malonyl-[acyl-carrier protein]. Malonyl-CoA + Acyl-carrier protein <=> CoA + Malonyl-[acyl-carrier protein] (R01626, EC 2.3.1.39). Catalysed by [acyl-carrier-protein] S-malonyltransferase: fabD (CW740_05685).
(3) From the substrate of step 1: Acetyl-CoA <=> Acetyl-[acyl-carrier protein]. Reaction R01624. No gene is listed for this step.
(4) Acetyl-[acyl-carrier protein] + Malonyl-[acyl-carrier protein] <=> Acetoacetyl-[acp]. Reaction R04355 (CW740_09815, CW740_12150, fabF, CW740_12165), as in step 1 of reaction sequence 1.
- Alternative to steps 3-4: Acetyl-CoA + Malonyl-[acyl-carrier protein] <=> Acetoacetyl-[acp]. Acetyl-CoA + Malonyl-[acyl-carrier protein] <=> Acetoacetyl-[acp] + CoA + CO2 (R10707, EC 2.3.1.180). Catalysed by 3-oxoacyl-[acyl-carrier-protein] synthase III: CW740_05680.

[Reaction sequence 28]
(1) Octanoyl-[acp] <=> [Lipoyl-carrier protein E2]-N6-octanoyl-L-lysine. Octanoyl-[acp] + Lipoyl-carrier protein E2 <=> [Lipoyl-carrier protein E2]-N6-octanoyl-L-lysine + Acyl-carrier protein (R12427, EC 2.3.1.181). Catalysed by lipoyl(octanoyl) transferase: CW740_01420.
(2) [Lipoyl-carrier protein E2]-N6-octanoyl-L-lysine <=> Enzyme N6-(dihydrolipoyl)lysine. [Lipoyl-carrier protein E2]-N6-octanoyl-L-lysine + [Fe-S] cluster scaffold protein carrying a [4Fe-4S]2+ cluster + 2 S-Adenosyl-L-methionine + 2 Reduced [2Fe-2S] ferredoxin + 8 H+ <=> Enzyme N6-(dihydrolipoyl)lysine + [Fe-S] cluster scaffold protein + 2 Hydrogen sulfide + 4 Fe2+ + 2 L-Methionine + 2 5'-Deoxyadenosine + 2 Oxidized [2Fe-2S] ferredoxin (R12423, EC 2.8.1.8). Catalysed by lipoyl synthase: lipA (CW740_01425).
(3) From the substrate of step 1: Octanoyl-[acp] <=> [Glycine cleavage system H]-N6-octanoyl-L-lysine. Octanoyl-[acp] + Glycine cleavage system H <=> [Glycine cleavage system H]-N6-octanoyl-L-lysine + Acyl-carrier protein (R12428, EC 2.3.1.181). Catalysed by lipoyl(octanoyl) transferase: CW740_01420.
(4) [Glycine cleavage system H]-N6-octanoyl-L-lysine <=> Dihydrolipoylprotein. [Glycine cleavage system H]-N6-octanoyl-L-lysine + [Fe-S] cluster scaffold protein carrying a [4Fe-4S]2+ cluster + 2 S-Adenosyl-L-methionine + 2 Reduced [2Fe-2S] ferredoxin + 8 H+ <=> Dihydrolipoylprotein + [Fe-S] cluster scaffold protein + 2 Hydrogen sulfide + 4 Fe2+ + 2 L-Methionine + 2 5'-Deoxyadenosine + 2 Oxidized [2Fe-2S] ferredoxin (R12424, EC 2.8.1.8). Catalysed by lipoyl synthase: lipA.

[Reaction sequence 29]
(1) 1,6-Anhydro-N-acetyl-beta-muramate <=> N-Acetylmuramic acid 6-phosphate. ATP + 1,6-Anhydro-N-acetyl-beta-muramate + H2O <=> ADP + N-Acetylmuramic acid 6-phosphate (R12755, EC 2.7.1.170). Catalysed by anhydro-N-acetylmuramic acid kinase: CW740_01780.
(2) N-Acetylmuramic acid 6-phosphate <=> N-Acetylmuramate. N-Acetylmuramic acid 6-phosphate + H2O <=> N-Acetylmuramate + Orthophosphate (R11785, EC 3.1.3.105). Catalysed by N-acetyl-D-muramate 6-phosphate phosphatase: gph (CW740_04090).
(3) N-Acetylmuramate <=> N-Acetylmuramic acid alpha-1-phosphate. N-Acetylmuramate + ATP <=> N-Acetylmuramic acid alpha-1-phosphate + ADP (R11024, EC 2.7.1.221). Catalysed by N-acetylmuramate 1-kinase: CW740_10305.

The pathway described above: Metabolic pathways - Kangiella profundi
KEGG pathway kpd01100
